KBase model GCF_000304455.1: Riboflavin metabolism
Organism: Cardinium endosymbiont cEper1 of Encarsia pergandiella
9 reactions.
The model file names no subsystems; reactions are grouped by the subsystem or pathway that their identifiers have in BiGG, VMH, KEGG or MetaCyc, so a group may be only a fragment of its pathway.

1. D-ribulose 5-phosphate formate-lyase (L-3,4-dihydroxybutan-2-one 4-phosphate-forming) (rxn05040_c0), EC 4.1.99.12
   D-Ribulose5-phosphate → Formate + H+ + 3-4-dihydroxy-2-butanone4-phosphate  (cytosol)

2. 5-amino-6-(D-ribitylamino)uracil butanedionetransferase (rxn03080_c0), EC 2.5.1.78
   4--1-D-Ribitylamino-5-aminouracil + 3-4-dihydroxy-2-butanone4-phosphate → 2 H2O + Phosphate + H+ + 6-7-Dimethyl-8--1-D-ribityllumazine  (cytosol)

3. 6,7-Dimethyl-8-(1-D-ribityl)lumazine:6,7-dimethyl-8-(1-D-ribityl)lumazine 2,3-butanediyltransferase (rxn00048_c0), EC 2.5.1.9
   H+ + 2 6-7-Dimethyl-8--1-D-ribityllumazine → Riboflavin + 4--1-D-Ribitylamino-5-aminouracil  (cytosol)

4. Riboflavin-5-phosphate phosphohydrolase (acid optimum) (rxn00391_c0), EC 3.1.3.-, 3.1.3.102, 3.1.3.2
   Phosphate + Riboflavin → H2O + FMN  (cytosol)

5. ATP:FMN adenylyltransferase (rxn00122_c0), EC 2.7.7.2
   ATP + FMN → PPi + FAD  (cytosol)

6. GTP 7,8-8,9-dihydrolase (diphosphate-forming) (rxn00300_c0), EC 3.5.4.25
   3 H2O + GTP → PPi + Formate + 3 H+ + 2,5-Diamino-6-(5'-phosphoribosylamino)-4-pyrimidineone  (cytosol)

7. 2,5-Diamino-6-hydroxy-4-(5-phosphoribosylamino)-pyrimidine 2-aminohydrolase (rxn02475_c0), EC 3.5.4.26
   H2O + H+ + 2,5-Diamino-6-(5'-phosphoribosylamino)-4-pyrimidineone → NH3 + 5-Amino-6--5-phosphoribosylaminouracil  (cytosol)

8. 5-amino-6-(5-phosphoribitylamino)uracil:NADP+ 1'-oxidoreductase (rxn02474_c0), EC 1.1.1.193
   NADPH + H+ + 5-Amino-6--5-phosphoribosylaminouracil → NADP + 5-Amino-6--5-phosphoribitylaminouracil  (cytosol)

9. pyrimidine phosphatase (rxn05039_c0), EC 3.1.3.-, 3.1.3.104
   H2O + 5-Amino-6--5-phosphoribitylaminouracil → Phosphate + 4--1-D-Ribitylamino-5-aminouracil  (cytosol)